Glycolysis / Gluconeogenesis in Methylocystis bryophila
Subsystem of mbry_add_c0_from_modelseed (xinlia/BuildGEM), a genome-scale metabolic model of Methylocystis bryophila. It holds 25 reactions and 28 genes.
The model file names no subsystems; reactions are grouped by the subsystem or pathway that their identifiers have in BiGG, VMH, KEGG or MetaCyc, so a group may be only a fragment of its pathway.

1. Ethanol:NADP+ oxidoreductase (rxn00536_c0), EC 1.1.1.2, 1.1.1.71
   NADP + Ethanol <=> NADPH + H+ + Acetaldehyde  (cytosol)
   Genes: B1812_03385

2. Acetaldehyde:NAD+ oxidoreductase (rxn00506_c0), EC 1.2.1.3, 1.2.1.5
   H2O + NAD + Acetaldehyde <=> NADH + Acetate + 2 H+  (cytosol)
   Genes: B1812_01610

3. Acetate:CoA ligase (AMP-forming) (rxn00175_c0), EC 6.2.1.1
   ATP + CoA + Acetate => PPi + AMP + Acetyl-CoA + H+  (cytosol)
   Genes: B1812_11570

4. acetyl-CoA:enzyme N6-(dihydrolipoyl)lysine S-acetyltransferase (rxn01871_c0), EC 2.3.1.12
   Acetyl-CoA + Dihydrolipoamide <=> CoA + S-Acetyldihydrolipoamide  (cytosol)
   Genes: B1812_10465

5. Acetaldehyde:NADP+ oxidoreductase (rxn00507_c0), EC 1.2.1.3, 1.2.1.4, 1.2.1.5
   H2O + NADP + Acetaldehyde <=> NADPH + Acetate + 2 H+  (cytosol)
   Genes: B1812_07075 or B1812_13450

6. Ethanol:NAD+ oxidoreductase (rxn00543_c0), EC 1.1.1.1, 1.1.1.71
   NAD + Ethanol <=> NADH + H+ + Acetaldehyde  (cytosol)
   Genes: B1812_18345

7. ethanol:cytochrome c oxidoreductase (rxn15989_c0), EC 1.1.2.7
   2 Cytochrome cL + Ethanol <=> 2 Ferrocytochrome cL + Acetaldehyde  (cytosol)
   Genes: B1812_04775

8. pyruvate:thiamin diphosphate acetaldehydetransferase (decarboxylating) (rxn00011_c0), EC 1.2.4.1, 2.2.1.6, 4.1.1.1
   CO2 + 2-Hydroxyethyl-ThPP => Pyruvate + TPP + H+  (cytosol)
   Genes: B1812_18230 or B1812_18235

9. ATP:pyruvate 2-O-phosphotransferase (rxn00148_c0), EC 2.7.1.40
   ATP + Pyruvate => ADP + Phosphoenolpyruvate + H+  (cytosol)
   Genes: B1812_06770 or B1812_06945

10. 2-phospho-D-glycerate hydro-lyase (phosphoenolpyruvate-forming) (rxn00459_c0), EC 4.2.1.11
   2-Phospho-D-glycerate <=> H2O + Phosphoenolpyruvate  (cytosol)
   Genes: B1812_10045

11. 2-(alpha-Hydroxyethyl)thiamine diphosphate:lipoamide (rxn02342_c0), EC 1.2.4.1
   Lipoamide + 2-Hydroxyethyl-ThPP => S-Acetyldihydrolipoamide + TPP  (cytosol)
   Genes: B1812_18230 or B1812_18235

12. 2-Phospho-D-glycerate 2,3-phosphomutase (rxn01106_c0), EC 5.4.2.1, 5.4.2.11, 5.4.2.12
   2-Phospho-D-glycerate <=> 3-Phosphoglycerate  (cytosol)
   Genes: B1812_08650 or B1812_20140

13. ATP:3-phospho-D-glycerate 1-phosphotransferase (rxn01100_c0), EC 2.7.2.3
   ATP + 3-Phosphoglycerate <=> ADP + 1,3-Bisphospho-D-glycerate  (cytosol)
   Genes: B1812_12300

14. D-Glyceraldehyde-3-phosphate:NAD+ oxidoreductase(phosphorylating) (rxn00781_c0), EC 1.2.1.12, 1.2.1.59
   Phosphate + NAD + Glyceraldehyde3-phosphate <=> 1,3-Bisphospho-D-glycerate + NADH + H+  (cytosol)
   Genes: B1812_12285

15. alpha-D-Glucose 1-phosphate 1,6-phosphomutase (rxn00704_c0), EC 5.4.2.2, 5.4.2.5
   Glucose-1-phosphate <=> D-glucose-6-phosphate  (cytosol)
   Genes: B1812_02305

16. alpha-D-Glucose 6-phosphate ketol-isomerase (rxn01977_c0), EC 5.1.3.15, 5.3.1.9
   D-glucose-6-phosphate <=> beta-D-Glucose 6-phosphate  (cytosol)
   Genes: B1812_03175 or B1812_07720

17. beta-D-Glucose 6-phosphate ketol-isomerase (rxn02380_c0), EC 5.3.1.9
   beta-D-Glucose 6-phosphate <=> D-fructose-6-phosphate  (cytosol)
   Genes: B1812_03175 or B1812_07720

18. ATP:beta-D-glucose 6-phosphotransferase (rxn01169_c0), EC 2.7.1.1, 2.7.1.2
   beta-D-Glucose + ATP => ADP + H+ + beta-D-Glucose 6-phosphate  (cytosol)
   Genes: B1812_15765

19. ATP:alpha-D-glucose 6-phosphotransferase (rxn15249_c0), EC 2.7.1.1, 2.7.1.2
   ALPHA-D-GLUCOSE + ATP => ADP + H+ + 6-O-phosphonato-alpha-D-glucopyranose  (cytosol)
   Genes: B1812_15765

20. alpha-D-Glucose 6-phosphate ketol-isomerase (rxn15364_c0), EC 5.3.1.9
   6-O-phosphonato-alpha-D-glucopyranose <=> 6-O-phosphonato-beta-D-fructofuranose  (cytosol)
   Genes: B1812_03175 or B1812_07720

21. ATP:D-fructose-6-phosphate 1-phosphotransferase (rxn15493_c0), EC 2.7.1.11
   6-O-phosphonato-beta-D-fructofuranose + ATP => ADP + H+ + 1,6-di-O-phosphonato-beta-D-fructofuranose  (cytosol)
   Genes: B1812_09340

22. beta-D-fructose-1,6-bisphosphate D-glyceraldehyde-3-phosphate-lyase (glycerone-phosphate-forming) (rxn15116_c0), EC 4.1.2.13
   1,6-di-O-phosphonato-beta-D-fructofuranose <=> Glycerone-phosphate + Glyceraldehyde3-phosphate  (cytosol)
   Genes: B1812_09170 or B1812_11395

23. D-glyceraldehyde-3-phosphate aldose-ketose-isomerase (rxn00747_c0), EC 5.3.1.1
   Glyceraldehyde3-phosphate <=> Glycerone-phosphate  (cytosol)
   Genes: B1812_03480

24. enzyme N6-(dihydrolipoyl)lysine:NAD+ oxidoreductase (rxn15694_c0), EC 1.8.1.4
   Dihydrolipoamide-E + NAD <=> Enzyme N6-(lipoyl)lysine + NADH + H+  (cytosol)
   Genes: B1812_15670 or B1812_17770

25. ATP:oxaloacetate carboxy-lyase (transphosphorylating;phosphoenolpyruvate-forming) (rxn00247_c0), EC 4.1.1.49
   Oxaloacetate + ATP => ADP + CO2 + Phosphoenolpyruvate  (cytosol)
   Genes: B1812_19060

Genes: B1812_09170, B1812_11395, B1812_01610, B1812_03385, B1812_18345, B1812_18230, B1812_18235, B1812_10465, B1812_06770, B1812_06945, B1812_10045, B1812_08650, B1812_20140, B1812_12285, B1812_03480, B1812_09340, B1812_03175, B1812_07720, B1812_02305, B1812_15765, B1812_15670, B1812_17770, B1812_12300, B1812_04775, B1812_19060, B1812_11570, B1812_07075, B1812_13450